Valine, leucine, and isoleucine metabolism in Escherichia coli (genome 562.13772)
Subsystem of BiGGr 562_13772, a genome-scale metabolic model of Escherichia coli (genome 562.13772). It holds 16 reactions and 16 genes.
The model file names no subsystems; reactions are grouped by the subsystem or pathway that their identifiers have in BiGG, VMH, KEGG or MetaCyc, so a group may be only a fragment of its pathway.

1. 3-isopropylmalate dehydrogenase, EC 1.1.1.85
   (2R,3S)-3-isopropylmalate(2-) + NAD(1-) => (2S)-2-isopropyl-3-oxosuccinate(2-) + hydron + NADH(2-)  (cytosol)
   Genes: CBFPGKDP_04703 or CBFPGKDP_01667

2. 2-Oxo-4-methyl-3-carboxypentanoate decarboxylation, EC 1.1.1.85
   (2S)-2-isopropyl-3-oxosuccinate(2-) + hydron => 4-methyl-2-oxopentanoate + CO2  (cytosol)
   Genes: none (spontaneous)

3. leucine transaminase (irreversible), EC 2.6.1.42, 2.6.1.6, 2.6.1.67
   4-methyl-2-oxopentanoate + L-glutamate(1-) => 2-oxoglutarate(2-) + L-leucine zwitterion  (cytosol)
   Genes: CBFPGKDP_03979 or CBFPGKDP_04281

4. isoleucine transaminase, EC 2.6.1.42
   2-oxoglutarate(2-) + L-isoleucine zwitterion <=> (S)-3-methyl-2-oxovalerate + L-glutamate(1-)  (cytosol)
   Genes: CBFPGKDP_03979

5. valine transaminase, EC 2.6.1.42, 2.6.1.6
   2-oxoglutarate(2-) + L-valine zwitterion <=> 3-methyl-2-oxobutanoate + L-glutamate(1-)  (cytosol)
   Genes: CBFPGKDP_03979

6. 2-isopropylmalate synthase, EC 2.3.3.13
   3-methyl-2-oxobutanoate + acetyl-CoA(4-) + H2O => (2S)-2-isopropylmalate(2-) + coenzyme A(4-) + hydron  (cytosol)
   Genes: CBFPGKDP_04704

7. 2-isopropylmalate hydratase, EC 4.2.1.33
   2-isopropylmaleate(2-) + H2O <=> (2S)-2-isopropylmalate(2-)  (cytosol)
   Genes: CBFPGKDP_04701 and CBFPGKDP_04702

8. 2-aceto-2-hydroxybutanoate synthase, EC 2.2.1.6
   2-oxobutanoate + hydron + pyruvate => (S)-2-acetyl-2-hydroxybutanoate + CO2  (cytosol)
   Genes: (CBFPGKDP_03878 and CBFPGKDP_03879) or (CBFPGKDP_04706 and CBFPGKDP_04707)

9. ketol-acid reductoisomerase (2-Acetolactate), EC 1.1.1.86
   (S)-2-acetyl-2-hydroxybutanoate + hydron + NADPH(4-) <=> (2R,3R)-2,3-dihydroxy-3-methylpentanoate + NADP(3-)  (cytosol)
   Genes: CBFPGKDP_03983

10. Dihydroxy-acid dehydratase (2,3-dihydroxy-3-methylpentanoate), EC 4.2.1.9
   (2R,3R)-2,3-dihydroxy-3-methylpentanoate => (S)-3-methyl-2-oxovalerate + H2O  (cytosol)
   Genes: CBFPGKDP_03980

11. ketol-acid reductoisomerase (2,3-dihydroxy-3-methylbutanoate), EC 1.1.1.383, 1.1.1.86
   (R)-2,3-dihydroxy-3-methylbutanoate + NADP(3-) <=> (2S)-2-hydroxy-2-methyl-3-oxobutanoate + hydron + NADPH(4-)  (cytosol)
   Genes: CBFPGKDP_03983

12. acetolactate synthase, EC 2.2.1.6
   hydron + 2 pyruvate => (2S)-2-hydroxy-2-methyl-3-oxobutanoate + CO2  (cytosol)
   Genes: (CBFPGKDP_04706 and CBFPGKDP_04707) or (CBFPGKDP_03878 and CBFPGKDP_03879)

13. Valine-pyruvate aminotransferase, EC 2.6.1.66
   3-methyl-2-oxobutanoate + L-alanine <=> pyruvate + L-valine zwitterion  (cytosol)
   Genes: CBFPGKDP_03704

14. dihydroxy-acid dehydratase (2,3-dihydroxy-3-methylbutanoate), EC 4.2.1.9
   (R)-2,3-dihydroxy-3-methylbutanoate => 3-methyl-2-oxobutanoate + H2O  (cytosol)
   Genes: CBFPGKDP_03980

15. 3-isopropylmalate dehydratase, EC 4.2.1.33
   (2R,3S)-3-isopropylmalate(2-) <=> 2-isopropylmaleate(2-) + H2O  (cytosol)
   Genes: CBFPGKDP_04701 and CBFPGKDP_04702

16. L-threonine deaminase, EC 4.3.1.19
   L-threonine zwitterion => 2-oxobutanoate + ammonium  (cytosol)
   Genes: CBFPGKDP_03981 or CBFPGKDP_03256

Genes: CBFPGKDP_03979, CBFPGKDP_04701, CBFPGKDP_04702, CBFPGKDP_03878, CBFPGKDP_03879, CBFPGKDP_04706, CBFPGKDP_04707, CBFPGKDP_03980, CBFPGKDP_04281, CBFPGKDP_04703, CBFPGKDP_01667, CBFPGKDP_03983, CBFPGKDP_04704, CBFPGKDP_03981, CBFPGKDP_03256, CBFPGKDP_03704